84112.3 (emmamglass/Bacterial_Pathogens_GENRE_Database): Porphyrin and chlorophyll metabolism
Organism: Eggerthella lenta
24 reactions and 31 genes.
The model file names no subsystems; reactions are grouped by the subsystem or pathway that their identifiers have in BiGG, VMH, KEGG or MetaCyc, so a group may be only a fragment of its pathway.
Identifiers like fpa:FPR_29210 are KEGG genes, often of other species, which seem to stand in for this genome's matching genes.

- Cobalt-precorrin 5B + S-Adenosyl-L-methionine <=> Cobalt-precorrin 6 + S-Adenosyl-homocysteine + H+ in the cytosol. S-Adenosyl-L-Methionine:Cobalt-Precorrin-5B (C1)-Methyltransferase (EC 2.1.1.195), encoded by fpa:FPR_29210 or fpr:FP2_02770 or pth:PTH_0951.
- 2 S-Adenosyl-L-methionine + UroporphyrinogenIII <=> 2 S-Adenosyl-homocysteine + H+ + Precorrin 2 in the cytosol. Uroporphyrinogen Methyltransferase (EC 2.1.1.107), encoded by ele:Elen_2069.
- Precorrin 2 + NAD <=> NADH + 2 H+ + Sirohydrochlorin in the cytosol. S-Adenosyl-L-methionine:uroporphyrin-III C-methyltransferase (EC 1.3.1.76), encoded by ele:Elen_2072.
- Co2+ + Sirohydrochlorin <=> Cobalt-precorrin 2 + 2 H+ in the cytosol. Anaerobic Cobalt Chelatase (EC 4.99.1.3), encoded by vbc:C5Q97_14600 or kal:KALB_1452 or lgo:JCM16774_2166.
- Sirohydrochlorin + Fe2+ <=> Siroheme + 2 H+ in the cytosol. Sirohydrochlorin Ferrochelatase (EC 4.99.1.4), encoded by ele:Elen_2072.
- 4 Fe2+ + O2 + 4 H+ <=> 4 fe3 + 2 H2O in the cytosol. Ferroxidase, Iron Ii:Oxygen Oxidoreductase (EC 1.16.3.1), encoded by bsol:FSW04_14200 or gpa:GPA_24810.
- Mg-Protoporphyrin IX 13-monomethyl ester + H2O + A <=> 13(1)-Hydroxy-Mg-protoporphyrin IX 13-monomethyl ester + AH2 in the cytosol. rxn11665, encoded by mxa:MXAN_4597 or dao:Desac_1063 or mez:Mtc_0921.
- 13(1)-Hydroxy-Mg-protoporphyrin IX 13-monomethyl ester + A <=> 13(1)-Oxo-Mg-protoporphyrin IX 13-monomethyl ester + AH2 in the cytosol. rxn11666, encoded by mxa:MXAN_4597 or dao:Desac_1063 or mez:Mtc_0921.
- 13(1)-Oxo-Mg-protoporphyrin IX 13-monomethyl ester + A <=> Divinylprotochlorophyllide + AH2 in the cytosol. rxn11667, encoded by mxa:MXAN_4597 or dao:Desac_1063 or mez:Mtc_0921.
- CoproporphyrinogenIII + 2 S-Adenosyl-L-methionine <=> ProtoporphyrinogenIX + 2 5'-Deoxyadenosine + 2 CO2 + 2 L-Methionine in the cytosol. Coproporphyrinogen-Iii:S-Adenosyl-L-Methionine Oxidoreductase(Decarboxylating) (EC 1.3.98.3, 1.3.99.22), encoded by thef:E1B22_02630 or ccoh:SAMEA4530647_0698 or mdv:C5Q96_04665 or ele:Elen_1649.
- L-Threonine phosphate + H+ => (R)-1-Aminopropan-2-yl phosphate + CO2 in the cytosol. L-threonine-O-3-phosphate carboxy-lyase (EC 4.1.1.81), encoded by ele:Elen_1554.
- Protoporphyrin + Fe2+ <=> Heme + 2 H+ in the cytosol. FCLT (EC 4.99.1.1), encoded by ele:Elen_1561.
- Dimethylbenzimidazole + Nicotinate ribonucleotide <=> alpha-Ribazole 5'-phosphate + H+ + Niacin in the cytosol. CobT (EC 2.4.2.21), encoded by bpsa:BBU_1201.
- Mg + H2O + ATP + Protoporphyrin <=> Mg-protoporphyrin IX + ADP + Phosphate + 3 H+ in the cytosol. Magnesium-protoporphyrin IX chelatase (EC 6.6.1.1), encoded by tav:G4V39_04015.
- Cobinamide + ATP <=> Adenosyl cobinamide + Triphosphate in the cytosol. ATP:cobinamide Cobeta-adenosyltransferase (EC 2.5.1.17), encoded by ele:Elen_1021.
- Cob(I)yrinate diamide + ATP <=> Adenosyl cobyrinate diamide + Triphosphate in the cytosol. ATP:cob(I)yrinic acid-a,c-diamide Cobeta-adenosyltransferase (EC 2.5.1.17), encoded by ele:Elen_1021.
- Cbl + ATP <=> Calomide + Triphosphate in the cytosol. Atp:Cob(I)Alamin Co-Beta-Adenosyltransferase (EC 2.5.1.17), encoded by ele:Elen_1021.
- 4 H2O + 4 ATP + 4 L-Glutamine + Adenosyl cobyrinate diamide <=> Adenosylcobyric acid + 4 ADP + 4 Phosphate + 4 L-Glutamate + 4 H+ in the cytosol. adenosylcobyric acid synthase (glutamine-hydrolysing) (EC 6.3.5.10), encoded by lin:cbiP.
- ATP + L-Glutamate + tRNA-Glu <=> PPi + AMP + H+ + L-Glutamyl-tRNA-Glu in the cytosol. Glutamate--Trna Ligase (EC 6.1.1.17, 6.1.1.24), encoded by ele:Elen_1302 or eyy:EGYY_13880.
- L-Glutamyl-tRNA-Glu + NADPH + H+ <=> tRNA-Glu + NADP + L-Glutamate1-semialdehyde in the cytosol. L-Glutamate-Semialdehyde: Nadp+ Oxidoreductase(L-Glutamyl-Trna(Glu)-Forming) (EC 1.2.1.70), encoded by ele:Elen_2071.
- L-Glutamate1-semialdehyde <=> 5-Aminolevulinate in the cytosol. (S)-4-Amino-5-oxopentanoate 4,5-aminomutase (EC 5.4.3.8), encoded by ele:Elen_2065 or snr:SNOUR_37845 or ncn:BZZ01_15460.
- 2 5-Aminolevulinate => Porphobilinogen + 2 H2O + H+ in the cytosol. 5-Aminolevulinate hydro-lyase(adding 5-aminolevulinate and (EC 4.2.1.24), encoded by ele:Elen_2067.
- H2O + 4 Porphobilinogen => 4 NH3 + Hydroxymethylbilane in the cytosol. (4-[2-carboxyethyl]-3-[carboxymethyl]pyrrol-2-yl)methyltransferase (hydrolysing) (EC 2.5.1.61, 4.3.1.8), encoded by ele:Elen_2070.
- Hydroxymethylbilane <=> UroporphyrinogenIII + H2O in the cytosol. Hydroxymethylbilane hydro-lyase(cyclizing) (EC 4.2.1.75), encoded by ele:Elen_2069.

Genes: fpa:FPR_29210, fpr:FP2_02770, pth:PTH_0951, ele:Elen_2065, snr:SNOUR_37845, ncn:BZZ01_15460, bsol:FSW04_14200, gpa:GPA_24810, mxa:MXAN_4597, dao:Desac_1063, mez:Mtc_0921, vbc:C5Q97_14600, kal:KALB_1452, lgo:JCM16774_2166, thef:E1B22_02630, ccoh:SAMEA4530647_0698, mdv:C5Q96_04665, ele:Elen_1649, ele:Elen_2072, ele:Elen_2069, ele:Elen_2067, ele:Elen_2070, ele:Elen_2071, ele:Elen_1554, ele:Elen_1561, ele:Elen_1302, eyy:EGYY_13880, bpsa:BBU_1201, tav:G4V39_04015, ele:Elen_1021, lin:cbiP